kuhn1 (ICB-DCM/solverstudy): Exchange and demand reactions
Organism: an organism or community that the file does not name
3 reactions.

Boundary reactions, cell, leaves the system: PROTEIN_E_cB; PROTEIN_M_cB; PROTEIN_P_cB.